Glyoxylate Metabolism in an organism or community that the file does not name
Subsystem of SRR9220099.asm1 (Gibbons-Lab/2021_microbiome_course_data), a genome-scale metabolic model of an organism or community that the file does not name. It holds 6 reactions and 11 genes.
The model file names no subsystems; reactions are grouped by the subsystem or pathway that their identifiers have in BiGG, VMH, KEGG or MetaCyc, so a group may be only a fragment of its pathway.

1. 4HGLSD, EC 1.2.1.88
   L 4 Hydroxyglutamate semialdehyde + H2O + NAD+ <-> L erythro 4 Hydroxyglutamate + 2 H+ + NADH  (cytosol)
   Genes: k141_21_33

2. Dehydroglycine Hydratase
   Dehydroglycine + H2O + H+ -> Glyoxylate + Ammonium  (cytosol)
   Genes: none (spontaneous)

3. Glyoxalate carboligase, EC 4.1.1.47
   2 Glyoxylate + H+ -> 2-Hydroxy-3-oxopropanoate + CO2  (cytosol)
   Genes: k141_176_20 or k141_22_10

4. Glycolate dehydrogenase (NAD), EC 1.1.1.26, 1.1.1.29, 1.1.1.79
   Glyoxylate + H+ + NADH -> Glycolate + NAD+  (cytosol)
   Genes: k141_113_53 or k141_21_17 or k141_94_10 or (k141_141_34 and k141_141_35) or (k141_141_34 and k141_141_35 and k141_141_36)

5. Glycolate dehydrogenase (NADP), EC 1.1.1.79
   Glyoxylate + H+ + NADPH -> Glycolate + NADP+  (cytosol)
   Genes: k141_21_17 or k141_94_10

6. Glycerate kinase, EC 2.7.1.31
   ATP + (R)-Glycerate -> 3-Phospho-D-glycerate + ADP + H+  (cytosol)
   Genes: k141_113_52 or k141_22_16

Genes: k141_21_33, k141_176_20, k141_22_10, k141_113_52, k141_22_16, k141_113_53, k141_21_17, k141_94_10, k141_141_34, k141_141_35, k141_141_36